146827.6 (emmamglass/ProbioticsAndWomensHealth): Phenylalanine, tyrosine and tryptophan biosynthesis
Organism: Corynebacterium simulans
18 reactions and 23 genes.
The model file names no subsystems; reactions are grouped by the subsystem or pathway that their identifiers have in BiGG, VMH, KEGG or MetaCyc, so a group may be only a fragment of its pathway.
The model names genes by KEGG entries, such as cun:Cul210932_2191. These are probably homologs, not this organism's own genes.

- Pretyrosine + H+ → L-Phenylalanine + H2O + CO2 in the cytosol. L-Arogenate hydro-lyase (decarboxylating) (EC 4.2.1.51, 4.2.1.91), encoded by cun:Cul210932_2191 or pgb:H744_1c1050 or acom:CEW83_20160 or csp:WM42_1618.
- Shikimate + NADP ⇌ 3-Dehydroshikimate + NADPH + H+ in the cytosol. Shikimate 5-Dehydrogenase (EC 1.1.1.25, 1.1.1.282), encoded by ptp:RCA23_c30470 or csp:WM42_2593.
- 5-Dehydroquinate ⇌ H2O + 3-Dehydroshikimate in the cytosol. 3-DEHYDROQUINATE-DEHYDRATASE-RXN (EC 4.2.1.10), encoded by csp:WM42_2598.
- ATP + Shikimate ⇌ 3-phosphoshikimate + ADP + H+ in the cytosol. ATP:shikimate 3-phosphotransferase (EC 2.7.1.71), encoded by csp:WM42_2596.
- Phosphoenolpyruvate + 3-phosphoshikimate → Phosphate + 5-O--1-Carboxyvinyl-3-phosphoshikimate in the cytosol. 3-Phosphoshikimate 1-Carboxyvinyltransferase (EC 2.5.1.19), encoded by csp:WM42_0684.
- 5-O--1-Carboxyvinyl-3-phosphoshikimate → Chorismate + Phosphate in the cytosol. Chorismate Synthase (EC 4.2.3.5), encoded by brv:CFK39_00005 or csp:WM42_2595.
- Chorismate → Prephenate in the cytosol. Chorismate Mutase (EC 5.4.99.5), encoded by csp:WM42_0565.
- Prephenate + H+ → Phenylpyruvate + H2O + CO2 in the cytosol. Prephenate Dehydratase (EC 4.2.1.51, 4.2.1.91), encoded by cun:Cul210932_2191 or pgb:H744_1c1050 or acom:CEW83_20160 or csp:WM42_1618.
- NAD + Prephenate → p-hydroxyphenylpyruvate + NADH + CO2 in the cytosol. Prephenate Dehydrogenase (EC 1.3.1.12), encoded by csp:WM42_1223.
- L-Glutamine + Chorismate → Pyruvate + L-Glutamate + H+ + Anthranilate in the cytosol. ANS (EC 4.1.3.27), encoded by csp:WM42_1472 or csp:WM42_1473.
- Anthranilate + PRPP → N-5-phosphoribosyl-anthranilate + PPi + H+ in the cytosol. ANPRT (EC 2.4.2.18), encoded by csp:WM42_1471 or daa:AKL17_1428.
- N-5-phosphoribosyl-anthranilate ⇌ 1-(2-carboxyphenylamino)-1-deoxyribulose 5-phosphate in the cytosol. Pra Isomerase (EC 5.3.1.24), encoded by csp:WM42_1470.
- 1-(2-carboxyphenylamino)-1-deoxyribulose 5-phosphate + H+ → H2O + CO2 + Indoleglycerol phosphate in the cytosol. 1-(2-Carboxyphenylamino)-1-deoxy-D-ribulose-5-phosphate (EC 4.1.1.48), encoded by csp:WM42_1470 or csp:WM42_2335.
- Indoleglycerol phosphate ⇌ indol + Glyceraldehyde3-phosphate in the cytosol. (1S,2R)-1-C-(Indol-3-Yl)Glycerol 3-Phosphate D-Glyceraldehyde-3-Phosphate-Lyase (EC 4.1.2.8, 4.2.1.20), encoded by csp:WM42_1469 or csp:WM42_1468.
- L-Serine + indol → L-Tryptophan + H2O in the cytosol. L-Serine hydro-lyase (adding indoleglycerol-phosphate) (EC 4.2.1.122, 4.2.1.20), encoded by csp:WM42_1469 or csp:WM42_1468.
- NH3 + Chorismate → H2O + Pyruvate + H+ + Anthranilate in the cytosol. Chorismate Pyruvate-Lyase (Amino-Accepting; Anthranilate-Forming) (EC 4.1.3.27), encoded by csp:WM42_1472 or csp:WM42_1473.
- H2O + Phosphoenolpyruvate + D-Erythrose4-phosphate → Phosphate + DAHP in the cytosol. Dahpsyn-Rxn.N (EC 2.5.1.54, 4.1.2.15), encoded by csp:WM42_2262.
- DAHP → 5-Dehydroquinate + Phosphate in the cytosol. 3-Dehydroquinate-Synthase-Rxn.D (EC 4.2.3.4), encoded by csp:WM42_2597.

Genes: cun:Cul210932_2191, pgb:H744_1c1050, acom:CEW83_20160, csp:WM42_1618, csp:WM42_1469, csp:WM42_1468, csp:WM42_1471, daa:AKL17_1428, brv:CFK39_00005, csp:WM42_2595, csp:WM42_2597, csp:WM42_0565, ptp:RCA23_c30470, csp:WM42_2593, csp:WM42_2598, csp:WM42_1223, csp:WM42_2596, csp:WM42_2262, csp:WM42_1470, csp:WM42_2335, csp:WM42_1472, csp:WM42_1473, csp:WM42_0684